Inorganic Ion Transport and Metabolism in Mycoplasma columbinum ATCC 29257
Subsystem of EMBL GEMs Mycoplasma columbinum ATCC 29257, a genome-scale metabolic model of Mycoplasma columbinum ATCC 29257. It holds 11 reactions and 1 gene.
The model file names no subsystems; reactions are grouped by the subsystem or pathway that their identifiers have in BiGG, VMH, KEGG or MetaCyc, so a group may be only a fragment of its pathway.

1. Calcium / sodium antiporter (1:1) (CAt6pp)
   Calcium [cytosol] + Sodium [periplasm] ⇌ Sodium [cytosol] + Calcium [periplasm]

2. Fe-enterobactin transport via ABC system (periplasm) (FEENTERabcpp), EC 3.6.3.34
   ATP [cytosol] + H2O [cytosol] + Fe-enterobactin [periplasm] → ADP [cytosol] + Fe-enterobactin [cytosol] + H+ [cytosol] + Phosphate [cytosol]

3. Fe-enterobactin reduction (Fe(III)-unloading) (FEENTERR1)
   FADH2 + 2 Fe-enterobactin → 2 Enterochelin + FAD + 2 Fe2+ + 2 H+  (cytosol)

4. Enterochelin transport (secretion periplasm) (FEENTERtex)
   Enterochelin [periplasm] + H+ [periplasm] → H+ [cytosol] + Enterochelin [extracellular space]

5. Magnesium (Mg+2) ABC transporter (ubtake, periplasm) (MG2uabcpp), EC 3.6.3.2
   ATP [cytosol] + H2O [cytosol] + Magnesium [periplasm] → ADP [cytosol] + H+ [cytosol] + Magnesium [cytosol] + Phosphate [cytosol]
   Genes: WP_029892052.1

6. Ammonia reversible transport (periplasm) (NH4tpp)
   Ammonium [periplasm] ⇌ Ammonium [cytosol]
   Genes: none (spontaneous)

7. Salmochelin S4 Fe III transport via ABC system periplasm (SALCHS4FEabcpp)
   ATP [cytosol] + H2O [cytosol] + Salmochelin-S4-Fe-III [periplasm] → ADP [cytosol] + H+ [cytosol] + Phosphate [cytosol] + Salmochelin-S4-Fe-III [cytosol]

8. Salmochelin S4 Fe III reduction Fe III unloading (SALCHS4FER1)
   FADH2 + 2 Salmochelin-S4-Fe-III → FAD + 2 Fe2+ + 2 H+ + 2 Salmochelin-S4  (cytosol)

9. Salmochelin S4 transport secretion periplasm (SALCHS4tex)
   H+ [periplasm] + Salmochelin-S4 [periplasm] → H+ [cytosol] + Salmochelin-S4 [extracellular space]

10. Nickle (Ni+2) ABC transporter (periplasm) (NI2abcpp), EC 3.6.3.24
   ATP [cytosol] + H2O [cytosol] + Nickel [cytosol] → ADP [cytosol] + H+ [cytosol] + Phosphate [cytosol] + Nickel [periplasm]

11. Nickel transport via ABC system (uptake, periplasm) (NI2uabcpp), EC 3.6.3.24
   ATP [cytosol] + H2O [cytosol] + Nickel [periplasm] → ADP [cytosol] + H+ [cytosol] + Nickel [cytosol] + Phosphate [cytosol]
   Genes: WP_029892052.1